One subsystem of AGORA2 Cutibacterium acnes 266, a genome-scale metabolic model of Cutibacterium acnes 266, version 2.01: 4 reactions and 7 genes.

- Adenine + 5-Phospho-alpha-D-ribose 1-diphosphate -> AMP + Diphosphate in the cytosol. Adenine Phosphoribosyltransferase (EC 2.4.2.7, 2.4.2.8), encoded by WP_002516613.1 or PAZ_RS05800.
- Guanine + 5-Phospho-alpha-D-ribose 1-diphosphate -> GMP + Diphosphate in the cytosol. Guanine Phosphoribosyltransferase (EC 2.4.2.22, 2.4.2.7, 2.4.2.8), encoded by PAZ_RS01370 or PAZ_RS03190.
- Hypoxanthine + 5-Phospho-alpha-D-ribose 1-diphosphate -> IMP + Diphosphate in the cytosol. Hypoxanthine Phosphoribosyltransferase (Hypoxanthine) (EC 2.4.2.8), encoded by PAZ_RS01370.
- 5-Phospho-alpha-D-ribose 1-diphosphate + uracil -> Diphosphate + UMP in the cytosol. uracil phosphoribosyltransferase (EC 2.4.2.9), encoded by PAZ_RS04950 and (PAZ_RS04950 or PAZ_RS10795 or WP_002514629.1).

Genes: WP_002516613.1, PAZ_RS05800, PAZ_RS01370, PAZ_RS03190, PAZ_RS04950, PAZ_RS10795, WP_002514629.1

Subsystem: Nucleotide salvage pathway